A KEGG organism pathway
Organism: Burkholderia pseudomallei A79A (Prokaryotes > Bacteria > Betaproteobacteria > Burkholderia)
Genes are placed on KEGG's reference pathway by orthology. The organism may not use every step.

## Genes
- rpoB (X996_896): DNA-directed RNA polymerase, beta subunit [K03043; EC 2.7.7.6]
- rpoC (X996_897): DNA-directed RNA polymerase, beta' subunit [K03046; EC 2.7.7.6]
- rpoA (X996_931): DNA-directed RNA polymerase, alpha subunit [K03040; EC 2.7.7.6]
- rpoZ (X996_1589): DNA-directed RNA polymerase, omega subunit [K03060; EC 2.7.7.6]

This pathway is RNA polymerase - Burkholderia pseudomallei A79A.
KEGG pathway bpso03020
Class: Genetic Information Processing > Transcription
